modelPP_Hemoglobin (edkerk/pcSecYeastSpecies): Reactions with no subsystem (part 33 of 115)
Organism: Komagataella phaffii GS115
18080 reactions and 849 genes.

6608. PAS_chr3_0568 Misfolding
   PAS_chr3_0568_folding => PAS_chr3_0568_misfolding  (nucleus)

6609. PAS_chr3_0568 Misfolding
   PAS_chr3_0568_misfolding => PAS_chr3_0568_subunit  (nucleus)

6610. PAS_chr3_0570 folding into m
   PAS_chr3_0570_peptide => PAS_chr3_0570_folding  (mitochondrion)

6611. PAS_chr3_0570 Misfolding
   PAS_chr3_0570_folding => PAS_chr3_0570_misfolding  (mitochondrion)

6612. PAS_chr3_0570 Misfolding
   PAS_chr3_0570_misfolding => PAS_chr3_0570_subunit  (mitochondrion)

6613. PAS_chr3_0574 folding into n
   PAS_chr3_0574_peptide => PAS_chr3_0574_folding  (nucleus)

6614. PAS_chr3_0574 Misfolding
   PAS_chr3_0574_folding => PAS_chr3_0574_misfolding  (nucleus)

6615. PAS_chr3_0574 Misfolding
   PAS_chr3_0574_misfolding => PAS_chr3_0574_subunit  (nucleus)

6616. PAS_chr3_0576 folding into m
   PAS_chr3_0576_peptide => PAS_chr3_0576_folding  (mitochondrion)

6617. PAS_chr3_0576 Misfolding
   PAS_chr3_0576_folding => PAS_chr3_0576_misfolding  (mitochondrion)

6618. PAS_chr3_0576 Misfolding
   PAS_chr3_0576_misfolding => PAS_chr3_0576_subunit  (mitochondrion)

6619. PAS_chr3_0578 folding into p
   PAS_chr3_0578_peptide => PAS_chr3_0578_folding  (peroxisome)

6620. PAS_chr3_0578 Misfolding
   PAS_chr3_0578_folding => PAS_chr3_0578_misfolding  (peroxisome)

6621. PAS_chr3_0578 Misfolding
   PAS_chr3_0578_misfolding => PAS_chr3_0578_subunit  (peroxisome)

6622. PAS_chr3_0579_degradation_misfolding_c
   PAS_chr3_0579_misfolding => PAS_chr3_0579_subunit  (cytoplasm)

6623. r_PAS_chr3_0579_subunit_degradation
   839 H2O + 839 ATP + PAS_chr3_0579_subunit => 839 H+ + 839 Phosphate + 21 L-Glutamine + 51 L-Glutamate + 839 ADP + 13 L-Methionine + 39 L-Serine + 65 L-Alanine + 40 L-Aspartate + 35 Glycine + 22 L-Asparagine + 30 L-Arginine + 6 L-Tryptophan + 20 L-Phenylalanine + 49 L-Lysine + 25 L-Tyrosine + 35 L-Threonine + 5 L-Cysteine + 69 L-Leucine + 17 L-Histidine + 56 L-Valine + 31 L-Proline + 18 L-Isoleucine  (cytoplasm)

6624. PAS chr3 0579 M8 GLNG Golgi N linked glycosylation I sec Och1p complex
   2 GDP-D-mannose + PAS_chr3_0579_M8 => 2 GDP + PAS_chr3_0579_M8_GNG_G1  (Golgi)

6625. PAS chr3 0579 M8 GLNG Golgi N linked glycosylation II sec MPOLI complex
   3.6 GDP-D-mannose + PAS_chr3_0579_M8_GNG_G1 => 3.6 GDP + PAS_chr3_0579_M8_GNG_G2  (Golgi)

6626. PAS chr3 0579 M8 GLNG Golgi N linked glycosylation III sec MPoLII complex
   12 GDP-D-mannose + PAS_chr3_0579_M8_GNG_G2 => 12 GDP + PAS_chr3_0579_M8_GNG_G3  (Golgi)

6627. PAS chr3 0579 M8 GLNG Golgi N linked glycosylation II sec Mnn2pA complex
   0.4 GDP-D-mannose + PAS_chr3_0579_M8_GNG_G3 => 0.4 GDP + PAS_chr3_0579_M8_GNG_G4  (Golgi)

6628. PAS_chr3_0579_M8_GNG_G4 Mature
   PAS_chr3_0579_M8_GNG_G4 => PAS_chr3_0579_M8_GNG_G4_mature  (Golgi)

6629. PAS chr3 0579 M8 GLNG Golgi N linked glycosylation II sec Mnn2pB complex
   0.4 GDP-D-mannose + PAS_chr3_0579_M8_GNG_G3 => 0.4 GDP + PAS_chr3_0579_M8_GNG_G4  (Golgi)

6630. PAS chr3 0579 M8 GLNG Golgi N linked glycosylation II sec Mnn2pC complex
   0.4 GDP-D-mannose + PAS_chr3_0579_M8_GNG_G3 => 0.4 GDP + PAS_chr3_0579_M8_GNG_G4  (Golgi)

6631. PAS_chr3_0585 folding into m
   PAS_chr3_0585_peptide => PAS_chr3_0585_folding  (mitochondrion)

6632. PAS_chr3_0585 Misfolding
   PAS_chr3_0585_folding => PAS_chr3_0585_misfolding  (mitochondrion)

6633. PAS_chr3_0585 Misfolding
   PAS_chr3_0585_misfolding => PAS_chr3_0585_subunit  (mitochondrion)

6634. PAS chr3 0597 ERAD misfold sec Kar2p complex
   10 ATP + 10 H2O + PAS_chr3_0597 => 10 ADP + 10 Phosphate + 10 H+ + PAS_chr3_0597_misf  (endoplasmic reticulum)

6635. PAS_chr3_0597_ERAD2B
   PAS_chr3_0597_misf => PAS_chr3_0597_misf_G1  (endoplasmic reticulum)

6636. PAS_chr3_0597_ER no real function3
   PAS_chr3_0597_misf_G1 => PAS_chr3_0597_misf_G2  (endoplasmic reticulum)

6637. PAS_chr3_0597_ER no real function4
   PAS_chr3_0597_misf_G2 => PAS_chr3_0597_misf_G3  (endoplasmic reticulum)

6638. PAS chr3 0597 GPImisfoldII
   PAS_chr3_0597_misf_G3 => PAS_chr3_0597_misf_G4  (endoplasmic reticulum)

6639. PAS chr3 0597 sec Ubc6p Ubc7p Hrd1p Hrd3p Der1p complex
   PAS_chr3_0597_misf_G4 => PAS_chr3_0597_misf_G5  (endoplasmic reticulum)

6640. PAS_chr3_0597_ERADM2_sec_Ubc6p_Ubc7p_Doa10p_complex
   PAS_chr3_0597_misf_G4 => PAS_chr3_0597_misf_G5  (endoplasmic reticulum)

6641. PAS_chr3_0597_cycle_accumulation
   PAS_chr3_0597_misf => PAS_chr3_0597_misf2  (endoplasmic reticulum)

6642. PAS chr3 0597 cycle accumulation sec acc kar2p complex
   100 ATP + 100 H2O + PAS_chr3_0597_misf2 => 100 ADP + 100 Phosphate + 100 H+ + PAS_chr3_0597_misfolding_acc  (endoplasmic reticulum)

6643. PAS chr3 0597 ERAD sec Dsk2p Rad23p Uba1p complex
   PAS_chr3_0597_misf_G6 => PAS_chr3_0597_misfolding  (cytoplasm)

6644. PAS_chr3_0597_degradation_misfolding_c
   PAS_chr3_0597_misfolding => PAS_chr3_0597_subunit  (cytoplasm)

6645. r_PAS_chr3_0597_subunit_degradation
   508 H2O + 508 ATP + PAS_chr3_0597_subunit => 508 H+ + 508 Phosphate + 7 L-Glutamine + 8 L-Glutamate + 508 ADP + 5 L-Methionine + 38 L-Serine + 19 L-Alanine + 15 L-Aspartate + 24 Glycine + 5 L-Asparagine + 19 L-Arginine + 9 L-Tryptophan + 27 L-Phenylalanine + 11 L-Lysine + 23 L-Tyrosine + 29 L-Threonine + 8 L-Cysteine + 52 L-Leucine + 15 L-Histidine + 32 L-Valine + 20 L-Proline + 26 L-Isoleucine  (cytoplasm)

6646. PAS_chr3_0597_COPII_TransM_ERGL1B_sec_Sec12p_Sar1p_Sec23p_Sec24p_Bet1p_Bos1p_complex Pre budding complex forming for soluble proteins
   H2O + GTP + PAS_chr3_0597 => Phosphate + H+ + GDP + PAS_chr3_0597_COP_coated  (endoplasmic reticulum)

6647. PAS_chr3_0597_COPII_TransM_ERGL1B_sec_Sec12p_Sar1p_Shl23p_Lst1p_Bet1p_Bos1p_complex Pre budding complex forming for soluble proteins
   H2O + GTP + PAS_chr3_0597 => Phosphate + H+ + GDP + PAS_chr3_0597_COP_coated  (endoplasmic reticulum)

6648. PAS_chr3_0597 Mature
   PAS_chr3_0597 => PAS_chr3_0597_mature  (Golgi)

6649. PAS chr3 0602 ERAD misfold sec Kar2p complex
   8 ATP + 8 H2O + PAS_chr3_0602 => 8 ADP + 8 Phosphate + 8 H+ + PAS_chr3_0602_misf  (endoplasmic reticulum)

6650. PAS_chr3_0602_ERAD2B
   PAS_chr3_0602_misf => PAS_chr3_0602_misf_G1  (endoplasmic reticulum)

6651. PAS_chr3_0602_ER no real function3
   PAS_chr3_0602_misf_G1 => PAS_chr3_0602_misf_G2  (endoplasmic reticulum)

6652. PAS_chr3_0602_ER no real function4
   PAS_chr3_0602_misf_G2 => PAS_chr3_0602_misf_G3  (endoplasmic reticulum)

6653. PAS chr3 0602 GPImisfoldII
   PAS_chr3_0602_misf_G3 => PAS_chr3_0602_misf_G4  (endoplasmic reticulum)

6654. PAS chr3 0602 sec Ubc6p Ubc7p Hrd1p Hrd3p Der1p complex
   PAS_chr3_0602_misf_G4 => PAS_chr3_0602_misf_G5  (endoplasmic reticulum)

6655. PAS_chr3_0602_ERADM2_sec_Ubc6p_Ubc7p_Doa10p_complex
   PAS_chr3_0602_misf_G4 => PAS_chr3_0602_misf_G5  (endoplasmic reticulum)

6656. PAS_chr3_0602_cycle_accumulation
   PAS_chr3_0602_misf => PAS_chr3_0602_misf2  (endoplasmic reticulum)

6657. PAS chr3 0602 cycle accumulation sec acc kar2p complex
   80 ATP + 80 H2O + PAS_chr3_0602_misf2 => 80 ADP + 80 Phosphate + 80 H+ + PAS_chr3_0602_misfolding_acc  (endoplasmic reticulum)

6658. PAS chr3 0602 ERAD sec Dsk2p Rad23p Uba1p complex
   PAS_chr3_0602_misf_G6 => PAS_chr3_0602_misfolding  (cytoplasm)

6659. PAS_chr3_0602_degradation_misfolding_c
   PAS_chr3_0602_misfolding => PAS_chr3_0602_subunit  (cytoplasm)

6660. r_PAS_chr3_0602_subunit_degradation
   406 H2O + 406 ATP + PAS_chr3_0602_subunit => 406 H+ + 406 Phosphate + 9 L-Glutamine + 11 L-Glutamate + 406 ADP + 5 L-Methionine + 22 L-Serine + 26 L-Alanine + 5 L-Aspartate + 17 Glycine + 7 L-Asparagine + 11 L-Arginine + 6 L-Tryptophan + 23 L-Phenylalanine + 20 L-Lysine + 25 L-Tyrosine + 18 L-Threonine + 5 L-Cysteine + 40 L-Leucine + 8 L-Histidine + 32 L-Valine + 8 L-Proline + 16 L-Isoleucine  (cytoplasm)

6661. PAS_chr3_0602_COPII_TransM_ERGL1B_sec_Sec12p_Sar1p_Sec23p_Sec24p_Bet1p_Bos1p_complex Pre budding complex forming for soluble proteins
   H2O + GTP + PAS_chr3_0602 => Phosphate + H+ + GDP + PAS_chr3_0602_COP_coated  (endoplasmic reticulum)

6662. PAS_chr3_0602_COPII_TransM_ERGL1B_sec_Sec12p_Sar1p_Shl23p_Lst1p_Bet1p_Bos1p_complex Pre budding complex forming for soluble proteins
   H2O + GTP + PAS_chr3_0602 => Phosphate + H+ + GDP + PAS_chr3_0602_COP_coated  (endoplasmic reticulum)

6663. PAS_chr3_0602 Mature
   PAS_chr3_0602 => PAS_chr3_0602_mature  (Golgi)

6664. PAS_chr3_0615 folding into m
   PAS_chr3_0615_peptide => PAS_chr3_0615_folding  (mitochondrion)

6665. PAS_chr3_0615 Misfolding
   PAS_chr3_0615_folding => PAS_chr3_0615_misfolding  (mitochondrion)

6666. PAS_chr3_0615 Misfolding
   PAS_chr3_0615_misfolding => PAS_chr3_0615_subunit  (mitochondrion)

6667. PAS_chr3_0619 folding into m
   PAS_chr3_0619_peptide => PAS_chr3_0619_folding  (mitochondrion)

6668. PAS_chr3_0619 Misfolding
   PAS_chr3_0619_folding => PAS_chr3_0619_misfolding  (mitochondrion)

6669. PAS_chr3_0619 Misfolding
   PAS_chr3_0619_misfolding => PAS_chr3_0619_subunit  (mitochondrion)

6670. PAS chr3 0620 ERAD misfold sec Kar2p complex
   9 ATP + 9 H2O + PAS_chr3_0620 => 9 ADP + 9 Phosphate + 9 H+ + PAS_chr3_0620_misf  (endoplasmic reticulum)

6671. PAS_chr3_0620_ERAD2B
   PAS_chr3_0620_misf => PAS_chr3_0620_misf_G1  (endoplasmic reticulum)

6672. PAS_chr3_0620_ER no real function3
   PAS_chr3_0620_misf_G1 => PAS_chr3_0620_misf_G2  (endoplasmic reticulum)

6673. PAS_chr3_0620_ER no real function4
   PAS_chr3_0620_misf_G2 => PAS_chr3_0620_misf_G3  (endoplasmic reticulum)

6674. PAS chr3 0620 GPImisfoldII
   PAS_chr3_0620_misf_G3 => PAS_chr3_0620_misf_G4  (endoplasmic reticulum)

6675. PAS chr3 0620 sec Ubc6p Ubc7p Hrd1p Hrd3p Der1p complex
   PAS_chr3_0620_misf_G4 => PAS_chr3_0620_misf_G5  (endoplasmic reticulum)

6676. PAS_chr3_0620_ERADM2_sec_Ubc6p_Ubc7p_Doa10p_complex
   PAS_chr3_0620_misf_G4 => PAS_chr3_0620_misf_G5  (endoplasmic reticulum)

6677. PAS_chr3_0620_cycle_accumulation
   PAS_chr3_0620_misf => PAS_chr3_0620_misf2  (endoplasmic reticulum)

6678. PAS chr3 0620 cycle accumulation sec acc kar2p complex
   90 ATP + 90 H2O + PAS_chr3_0620_misf2 => 90 ADP + 90 Phosphate + 90 H+ + PAS_chr3_0620_misfolding_acc  (endoplasmic reticulum)

6679. PAS chr3 0620 ERAD sec Dsk2p Rad23p Uba1p complex
   PAS_chr3_0620_misf_G6 => PAS_chr3_0620_misfolding  (cytoplasm)

6680. PAS_chr3_0620_degradation_misfolding_c
   PAS_chr3_0620_misfolding => PAS_chr3_0620_subunit  (cytoplasm)

6681. r_PAS_chr3_0620_subunit_degradation
   461 H2O + 461 ATP + PAS_chr3_0620_subunit => 461 H+ + 461 Phosphate + 13 L-Glutamine + 23 L-Glutamate + 461 ADP + 5 L-Methionine + 27 L-Serine + 20 L-Alanine + 24 L-Aspartate + 18 Glycine + 23 L-Asparagine + 11 L-Arginine + 7 L-Tryptophan + 17 L-Phenylalanine + 30 L-Lysine + 15 L-Tyrosine + 17 L-Threonine + 35 L-Leucine + 6 L-Histidine + 19 L-Valine + 17 L-Proline + 29 L-Isoleucine  (cytoplasm)

6682. PAS_chr3_0620_COPII_TransM_ERGL1B_sec_Sec12p_Sar1p_Sec23p_Sec24p_Bet1p_Bos1p_complex Pre budding complex forming for soluble proteins
   H2O + GTP + PAS_chr3_0620 => Phosphate + H+ + GDP + PAS_chr3_0620_COP_coated  (endoplasmic reticulum)

6683. PAS_chr3_0620_COPII_TransM_ERGL1B_sec_Sec12p_Sar1p_Shl23p_Lst1p_Bet1p_Bos1p_complex Pre budding complex forming for soluble proteins
   H2O + GTP + PAS_chr3_0620 => Phosphate + H+ + GDP + PAS_chr3_0620_COP_coated  (endoplasmic reticulum)

6684. PAS_chr3_0620 Mature
   PAS_chr3_0620 => PAS_chr3_0620_mature  (Golgi)

6685. PAS_chr3_0623 folding into m
   PAS_chr3_0623_peptide => PAS_chr3_0623_folding  (mitochondrion)

6686. PAS_chr3_0623 Misfolding
   PAS_chr3_0623_folding => PAS_chr3_0623_misfolding  (mitochondrion)

6687. PAS_chr3_0623 Misfolding
   PAS_chr3_0623_misfolding => PAS_chr3_0623_subunit  (mitochondrion)

6688. PAS_chr3_0631 folding into m
   PAS_chr3_0631_peptide => PAS_chr3_0631_folding  (mitochondrion)

6689. PAS_chr3_0631 Misfolding
   PAS_chr3_0631_folding => PAS_chr3_0631_misfolding  (mitochondrion)

6690. PAS_chr3_0631 Misfolding
   PAS_chr3_0631_misfolding => PAS_chr3_0631_subunit  (mitochondrion)

6691. PAS_chr3_0647 folding into m
   PAS_chr3_0647_peptide => PAS_chr3_0647_folding  (mitochondrion)

6692. PAS_chr3_0647 Misfolding
   PAS_chr3_0647_folding => PAS_chr3_0647_misfolding  (mitochondrion)

6693. PAS_chr3_0647 Misfolding
   PAS_chr3_0647_misfolding => PAS_chr3_0647_subunit  (mitochondrion)

6694. PAS_chr3_0649_degradation_misfolding_c
   PAS_chr3_0649_misfolding => PAS_chr3_0649_subunit  (cytoplasm)

6695. r_PAS_chr3_0649_subunit_degradation
   664 H2O + 664 ATP + PAS_chr3_0649_subunit => 664 H+ + 664 Phosphate + 13 L-Glutamine + 11 L-Glutamate + 664 ADP + 18 L-Methionine + 45 L-Serine + 35 L-Alanine + 20 L-Aspartate + 45 Glycine + 18 L-Asparagine + 16 L-Arginine + 15 L-Tryptophan + 39 L-Phenylalanine + 18 L-Lysine + 21 L-Tyrosine + 24 L-Threonine + 6 L-Cysteine + 50 L-Leucine + 9 L-Histidine + 38 L-Valine + 26 L-Proline + 45 L-Isoleucine  (cytoplasm)

6696. PAS chr3 0649 M8 GLNG Golgi N linked glycosylation I sec Och1p complex
   GDP-D-mannose + PAS_chr3_0649_M8 => GDP + PAS_chr3_0649_M8_GNG_G1  (Golgi)

6697. PAS chr3 0649 M8 GLNG Golgi N linked glycosylation II sec MPOLI complex
   1.8 GDP-D-mannose + PAS_chr3_0649_M8_GNG_G1 => 1.8 GDP + PAS_chr3_0649_M8_GNG_G2  (Golgi)

6698. PAS chr3 0649 M8 GLNG Golgi N linked glycosylation III sec MPoLII complex
   6 GDP-D-mannose + PAS_chr3_0649_M8_GNG_G2 => 6 GDP + PAS_chr3_0649_M8_GNG_G3  (Golgi)

6699. PAS chr3 0649 M8 GLNG Golgi N linked glycosylation II sec Mnn2pA complex
   0.2 GDP-D-mannose + PAS_chr3_0649_M8_GNG_G3 => 0.2 GDP + PAS_chr3_0649_M8_GNG_G4  (Golgi)

6700. PAS_chr3_0649_M8_GNG_G4 Mature
   PAS_chr3_0649_M8_GNG_G4 => PAS_chr3_0649_M8_GNG_G4_mature  (Golgi)

6701. PAS chr3 0649 M8 GLNG Golgi N linked glycosylation II sec Mnn2pB complex
   0.2 GDP-D-mannose + PAS_chr3_0649_M8_GNG_G3 => 0.2 GDP + PAS_chr3_0649_M8_GNG_G4  (Golgi)

6702. PAS chr3 0649 M8 GLNG Golgi N linked glycosylation II sec Mnn2pC complex
   0.2 GDP-D-mannose + PAS_chr3_0649_M8_GNG_G3 => 0.2 GDP + PAS_chr3_0649_M8_GNG_G4  (Golgi)

6703. PAS_chr3_0651 folding into n
   PAS_chr3_0651_peptide => PAS_chr3_0651_folding  (nucleus)

6704. PAS_chr3_0651 Misfolding
   PAS_chr3_0651_folding => PAS_chr3_0651_misfolding  (nucleus)

6705. PAS_chr3_0651 Misfolding
   PAS_chr3_0651_misfolding => PAS_chr3_0651_subunit  (nucleus)

6706. PAS_chr3_0659 folding into m
   PAS_chr3_0659_peptide => PAS_chr3_0659_folding  (mitochondrion)

6707. PAS_chr3_0659 Misfolding
   PAS_chr3_0659_folding => PAS_chr3_0659_misfolding  (mitochondrion)

6708. PAS_chr3_0659 Misfolding
   PAS_chr3_0659_misfolding => PAS_chr3_0659_subunit  (mitochondrion)

6709. PAS_chr3_0674_degradation_misfolding_c
   PAS_chr3_0674_misfolding => PAS_chr3_0674_subunit  (cytoplasm)

6710. r_PAS_chr3_0674_subunit_degradation
   664 H2O + 664 ATP + PAS_chr3_0674_subunit => 664 H+ + 664 Phosphate + 14 L-Glutamine + 39 L-Glutamate + 664 ADP + 8 L-Methionine + 38 L-Serine + 31 L-Alanine + 28 L-Aspartate + 43 Glycine + 23 L-Asparagine + 26 L-Arginine + 4 L-Tryptophan + 23 L-Phenylalanine + 29 L-Lysine + 24 L-Tyrosine + 25 L-Threonine + 8 L-Cysteine + 55 L-Leucine + 11 L-Histidine + 40 L-Valine + 16 L-Proline + 27 L-Isoleucine  (cytoplasm)

6711. PAS chr3 0674 M8 GLNG Golgi N linked glycosylation I sec Och1p complex
   2 GDP-D-mannose + PAS_chr3_0674_M8 => 2 GDP + PAS_chr3_0674_M8_GNG_G1  (Golgi)

6712. PAS chr3 0674 M8 GLNG Golgi N linked glycosylation II sec MPOLI complex
   3.6 GDP-D-mannose + PAS_chr3_0674_M8_GNG_G1 => 3.6 GDP + PAS_chr3_0674_M8_GNG_G2  (Golgi)

6713. PAS chr3 0674 M8 GLNG Golgi N linked glycosylation III sec MPoLII complex
   12 GDP-D-mannose + PAS_chr3_0674_M8_GNG_G2 => 12 GDP + PAS_chr3_0674_M8_GNG_G3  (Golgi)

6714. PAS chr3 0674 M8 GLNG Golgi N linked glycosylation II sec Mnn2pA complex
   0.4 GDP-D-mannose + PAS_chr3_0674_M8_GNG_G3 => 0.4 GDP + PAS_chr3_0674_M8_GNG_G4  (Golgi)

6715. PAS_chr3_0674_M8_GNG_G4 Mature
   PAS_chr3_0674_M8_GNG_G4 => PAS_chr3_0674_M8_GNG_G4_mature  (Golgi)

6716. PAS chr3 0674 M8 GLNG Golgi N linked glycosylation II sec Mnn2pB complex
   0.4 GDP-D-mannose + PAS_chr3_0674_M8_GNG_G3 => 0.4 GDP + PAS_chr3_0674_M8_GNG_G4  (Golgi)

6717. PAS chr3 0674 M8 GLNG Golgi N linked glycosylation II sec Mnn2pC complex
   0.4 GDP-D-mannose + PAS_chr3_0674_M8_GNG_G3 => 0.4 GDP + PAS_chr3_0674_M8_GNG_G4  (Golgi)

6718. PAS_chr3_0703 folding into m
   PAS_chr3_0703_peptide => PAS_chr3_0703_folding  (mitochondrion)

6719. PAS_chr3_0703 Misfolding
   PAS_chr3_0703_folding => PAS_chr3_0703_misfolding  (mitochondrion)

6720. PAS_chr3_0703 Misfolding
   PAS_chr3_0703_misfolding => PAS_chr3_0703_subunit  (mitochondrion)

6721. PAS_chr3_0707 folding into n
   PAS_chr3_0707_peptide => PAS_chr3_0707_folding  (nucleus)

6722. PAS_chr3_0707 Misfolding
   PAS_chr3_0707_folding => PAS_chr3_0707_misfolding  (nucleus)

6723. PAS_chr3_0707 Misfolding
   PAS_chr3_0707_misfolding => PAS_chr3_0707_subunit  (nucleus)

6724. PAS_chr3_0733_degradation_misfolding_c
   PAS_chr3_0733_misfolding => PAS_chr3_0733_subunit  (cytoplasm)

6725. r_PAS_chr3_0733_subunit_degradation
   702 H2O + 702 ATP + PAS_chr3_0733_subunit => 702 H+ + 702 Phosphate + 6 L-Glutamine + 27 L-Glutamate + 702 ADP + 13 L-Methionine + 42 L-Serine + 29 L-Alanine + 32 L-Aspartate + 45 Glycine + 21 L-Asparagine + 28 L-Arginine + 4 L-Tryptophan + 27 L-Phenylalanine + 37 L-Lysine + 28 L-Tyrosine + 35 L-Threonine + 13 L-Cysteine + 52 L-Leucine + 9 L-Histidine + 32 L-Valine + 25 L-Proline + 36 L-Isoleucine  (cytoplasm)

6726. PAS chr3 0733 OG M1 M8 GLNG Golgi N linked glycosylation I sec Och1p complex
   2 GDP-D-mannose + PAS_chr3_0733_OG_M1_M8 => 2 GDP + PAS_chr3_0733_OG_M1_M8_GNG_G1  (Golgi)

6727. PAS chr3 0733 OG M1 M8 GLNG Golgi N linked glycosylation II sec MPOLI complex
   3.6 GDP-D-mannose + PAS_chr3_0733_OG_M1_M8_GNG_G1 => 3.6 GDP + PAS_chr3_0733_OG_M1_M8_GNG_G2  (Golgi)

6728. PAS chr3 0733 OG M1 M8 GLNG Golgi N linked glycosylation III sec MPoLII complex
   12 GDP-D-mannose + PAS_chr3_0733_OG_M1_M8_GNG_G2 => 12 GDP + PAS_chr3_0733_OG_M1_M8_GNG_G3  (Golgi)

6729. PAS chr3 0733 OG M1 M8 GLNG Golgi N linked glycosylation II sec Mnn2pA complex
   0.4 GDP-D-mannose + PAS_chr3_0733_OG_M1_M8_GNG_G3 => 0.4 GDP + PAS_chr3_0733_OG_M1_M8_GNG_G4  (Golgi)

6730. PAS chr3 0733 OG M1 M8 GNG G4 GLOG Golgi O linked manosylation I sec KTR complex
   2 GDP-D-mannose + PAS_chr3_0733_OG_M1_M8_GNG_G4 => 2 GDP + PAS_chr3_0733_OG_M1_M8_GNG_G4_GOG_G1  (Golgi)

6731. PAS_chr3_0733_OG_M1_M8_GNG_G4_GOG_G1 Mature
   PAS_chr3_0733_OG_M1_M8_GNG_G4_GOG_G1 => PAS_chr3_0733_OG_M1_M8_GNG_G4_GOG_G1_mature  (Golgi)

6732. PAS chr3 0733 OG M1 M8 GLNG Golgi N linked glycosylation II sec Mnn2pB complex
   0.4 GDP-D-mannose + PAS_chr3_0733_OG_M1_M8_GNG_G3 => 0.4 GDP + PAS_chr3_0733_OG_M1_M8_GNG_G4  (Golgi)

6733. PAS chr3 0733 OG M1 M8 GLNG Golgi N linked glycosylation II sec Mnn2pC complex
   0.4 GDP-D-mannose + PAS_chr3_0733_OG_M1_M8_GNG_G3 => 0.4 GDP + PAS_chr3_0733_OG_M1_M8_GNG_G4  (Golgi)

6734. PAS chr3 0735 ERAD misfold sec Kar2p complex
   11 ATP + 11 H2O + PAS_chr3_0735 => 11 ADP + 11 Phosphate + 11 H+ + PAS_chr3_0735_misf  (endoplasmic reticulum)

6735. PAS_chr3_0735_ERAD2B
   PAS_chr3_0735_misf => PAS_chr3_0735_misf_G1  (endoplasmic reticulum)

6736. PAS_chr3_0735_ER no real function3
   PAS_chr3_0735_misf_G1 => PAS_chr3_0735_misf_G2  (endoplasmic reticulum)

6737. PAS_chr3_0735_ER no real function4
   PAS_chr3_0735_misf_G2 => PAS_chr3_0735_misf_G3  (endoplasmic reticulum)

6738. PAS chr3 0735 GPImisfoldII
   PAS_chr3_0735_misf_G3 => PAS_chr3_0735_misf_G4  (endoplasmic reticulum)

6739. PAS chr3 0735 sec Ubc6p Ubc7p Hrd1p Hrd3p Der1p complex
   PAS_chr3_0735_misf_G4 => PAS_chr3_0735_misf_G5  (endoplasmic reticulum)

6740. PAS_chr3_0735_ERADM2_sec_Ubc6p_Ubc7p_Doa10p_complex
   PAS_chr3_0735_misf_G4 => PAS_chr3_0735_misf_G5  (endoplasmic reticulum)

6741. PAS_chr3_0735_cycle_accumulation
   PAS_chr3_0735_misf => PAS_chr3_0735_misf2  (endoplasmic reticulum)

6742. PAS chr3 0735 cycle accumulation sec acc kar2p complex
   110 ATP + 110 H2O + PAS_chr3_0735_misf2 => 110 ADP + 110 Phosphate + 110 H+ + PAS_chr3_0735_misfolding_acc  (endoplasmic reticulum)

6743. PAS chr3 0735 ERAD sec Dsk2p Rad23p Uba1p complex
   PAS_chr3_0735_misf_G6 => PAS_chr3_0735_misfolding  (cytoplasm)

6744. PAS_chr3_0735_degradation_misfolding_c
   PAS_chr3_0735_misfolding => PAS_chr3_0735_subunit  (cytoplasm)

6745. r_PAS_chr3_0735_subunit_degradation
   526 H2O + 526 ATP + PAS_chr3_0735_subunit => 526 H+ + 526 Phosphate + 4 L-Glutamine + 12 L-Glutamate + 526 ADP + 16 L-Methionine + 36 L-Serine + 27 L-Alanine + 23 L-Aspartate + 18 Glycine + 16 L-Asparagine + 14 L-Arginine + 14 L-Tryptophan + 31 L-Phenylalanine + 16 L-Lysine + 19 L-Tyrosine + 19 L-Threonine + 10 L-Cysteine + 41 L-Leucine + 12 L-Histidine + 30 L-Valine + 20 L-Proline + 28 L-Isoleucine  (cytoplasm)

6746. PAS_chr3_0735_COPII_TransM_ERGL1B_sec_Sec12p_Sar1p_Sec23p_Sec24p_Bet1p_Bos1p_complex Pre budding complex forming for soluble proteins
   H2O + GTP + PAS_chr3_0735 => Phosphate + H+ + GDP + PAS_chr3_0735_COP_coated  (endoplasmic reticulum)

6747. PAS_chr3_0735_COPII_TransM_ERGL1B_sec_Sec12p_Sar1p_Shl23p_Lst1p_Bet1p_Bos1p_complex Pre budding complex forming for soluble proteins
   H2O + GTP + PAS_chr3_0735 => Phosphate + H+ + GDP + PAS_chr3_0735_COP_coated  (endoplasmic reticulum)

6748. PAS_chr3_0735 Mature
   PAS_chr3_0735 => PAS_chr3_0735_mature  (Golgi)

6749. PAS_chr3_0741_degradation_misfolding_c
   PAS_chr3_0741_misfolding => PAS_chr3_0741_subunit  (cytoplasm)

6750. r_PAS_chr3_0741_subunit_degradation
   581 H2O + 581 ATP + PAS_chr3_0741_subunit => 581 H+ + 581 Phosphate + 8 L-Glutamine + 31 L-Glutamate + 581 ADP + 5 L-Methionine + 45 L-Serine + 26 L-Alanine + 23 L-Aspartate + 21 Glycine + 21 L-Asparagine + 14 L-Arginine + 6 L-Tryptophan + 22 L-Phenylalanine + 31 L-Lysine + 27 L-Tyrosine + 25 L-Threonine + 44 L-Leucine + 6 L-Histidine + 35 L-Valine + 25 L-Proline + 33 L-Isoleucine  (cytoplasm)

6751. PAS chr3 0741 M8 GLNG Golgi N linked glycosylation I sec Och1p complex
   3 GDP-D-mannose + PAS_chr3_0741_M8 => 3 GDP + PAS_chr3_0741_M8_GNG_G1  (Golgi)

6752. PAS chr3 0741 M8 GLNG Golgi N linked glycosylation II sec MPOLI complex
   5.4 GDP-D-mannose + PAS_chr3_0741_M8_GNG_G1 => 5.4 GDP + PAS_chr3_0741_M8_GNG_G2  (Golgi)

6753. PAS chr3 0741 M8 GLNG Golgi N linked glycosylation III sec MPoLII complex
   18 GDP-D-mannose + PAS_chr3_0741_M8_GNG_G2 => 18 GDP + PAS_chr3_0741_M8_GNG_G3  (Golgi)

6754. PAS chr3 0741 M8 GLNG Golgi N linked glycosylation II sec Mnn2pA complex
   0.6 GDP-D-mannose + PAS_chr3_0741_M8_GNG_G3 => 0.6 GDP + PAS_chr3_0741_M8_GNG_G4  (Golgi)

6755. PAS_chr3_0741_M8_GNG_G4 Mature
   PAS_chr3_0741_M8_GNG_G4 => PAS_chr3_0741_M8_GNG_G4_mature  (Golgi)

6756. PAS chr3 0741 M8 GLNG Golgi N linked glycosylation II sec Mnn2pB complex
   0.6 GDP-D-mannose + PAS_chr3_0741_M8_GNG_G3 => 0.6 GDP + PAS_chr3_0741_M8_GNG_G4  (Golgi)

6757. PAS chr3 0741 M8 GLNG Golgi N linked glycosylation II sec Mnn2pC complex
   0.6 GDP-D-mannose + PAS_chr3_0741_M8_GNG_G3 => 0.6 GDP + PAS_chr3_0741_M8_GNG_G4  (Golgi)

6758. PAS_chr3_0745_DSB_PDI_BIP_NEFS_complex Formation of folding complex with Kar2ATP and disulfide bond formation
   1.5 ATP + 1.5 H2O + PAS_chr3_0745 => 1.5 ADP + 1.5 Phosphate + 1.5 H+ + PAS_chr3_0745_Kar2ATPcplx  (endoplasmic reticulum)

6759. PAS chr3 0745 DSB ERAD sec Dsk2p Rad23p Uba1p complex
   PAS_chr3_0745_DSB_misf_G6 => PAS_chr3_0745_misfolding  (cytoplasm)

6760. PAS_chr3_0745_degradation_misfolding_c
   PAS_chr3_0745_misfolding => PAS_chr3_0745_subunit  (cytoplasm)

6761. r_PAS_chr3_0745_subunit_degradation
   78 H2O + 78 ATP + PAS_chr3_0745_subunit => 78 H+ + 78 Phosphate + 5 L-Glutamine + 4 L-Glutamate + 78 ADP + 3 L-Methionine + 4 L-Serine + 3 L-Alanine + 5 L-Aspartate + 4 Glycine + 2 L-Asparagine + L-Arginine + 2 L-Phenylalanine + 8 L-Lysine + L-Tyrosine + L-Threonine + 6 L-Cysteine + 3 L-Leucine + 2 L-Valine + 5 L-Proline + 2 L-Isoleucine  (cytoplasm)

6762. PAS_chr3_0745_DSB Mature
   PAS_chr3_0745_DSB => PAS_chr3_0745_DSB_mature  (Golgi)

6763. PAS_chr3_0756_degradation_misfolding_c
   PAS_chr3_0756_misfolding => PAS_chr3_0756_subunit  (cytoplasm)

6764. r_PAS_chr3_0756_subunit_degradation
   370 H2O + 370 ATP + PAS_chr3_0756_subunit => 370 H+ + 370 Phosphate + 6 L-Glutamine + 13 L-Glutamate + 370 ADP + 9 L-Methionine + 27 L-Serine + 19 L-Alanine + 6 L-Aspartate + 23 Glycine + 8 L-Asparagine + 16 L-Arginine + 3 L-Tryptophan + 18 L-Phenylalanine + 16 L-Lysine + 13 L-Tyrosine + 21 L-Threonine + 2 L-Cysteine + 28 L-Leucine + 8 L-Histidine + 17 L-Valine + 10 L-Proline + 23 L-Isoleucine  (cytoplasm)

6765. PAS chr3 0756 M8 GLNG Golgi N linked glycosylation I sec Och1p complex
   GDP-D-mannose + PAS_chr3_0756_M8 => GDP + PAS_chr3_0756_M8_GNG_G1  (Golgi)

6766. PAS chr3 0756 M8 GLNG Golgi N linked glycosylation II sec MPOLI complex
   1.8 GDP-D-mannose + PAS_chr3_0756_M8_GNG_G1 => 1.8 GDP + PAS_chr3_0756_M8_GNG_G2  (Golgi)

6767. PAS chr3 0756 M8 GLNG Golgi N linked glycosylation III sec MPoLII complex
   6 GDP-D-mannose + PAS_chr3_0756_M8_GNG_G2 => 6 GDP + PAS_chr3_0756_M8_GNG_G3  (Golgi)

6768. PAS chr3 0756 M8 GLNG Golgi N linked glycosylation II sec Mnn2pA complex
   0.2 GDP-D-mannose + PAS_chr3_0756_M8_GNG_G3 => 0.2 GDP + PAS_chr3_0756_M8_GNG_G4  (Golgi)

6769. PAS_chr3_0756_M8_GNG_G4 Mature
   PAS_chr3_0756_M8_GNG_G4 => PAS_chr3_0756_M8_GNG_G4_mature  (Golgi)

6770. PAS chr3 0756 M8 GLNG Golgi N linked glycosylation II sec Mnn2pB complex
   0.2 GDP-D-mannose + PAS_chr3_0756_M8_GNG_G3 => 0.2 GDP + PAS_chr3_0756_M8_GNG_G4  (Golgi)

6771. PAS chr3 0756 M8 GLNG Golgi N linked glycosylation II sec Mnn2pC complex
   0.2 GDP-D-mannose + PAS_chr3_0756_M8_GNG_G3 => 0.2 GDP + PAS_chr3_0756_M8_GNG_G4  (Golgi)

6772. PAS chr3 0763 ERAD misfold sec Kar2p complex
   7 ATP + 7 H2O + PAS_chr3_0763 => 7 ADP + 7 Phosphate + 7 H+ + PAS_chr3_0763_misf  (endoplasmic reticulum)

6773. PAS_chr3_0763_ERAD2B
   PAS_chr3_0763_misf => PAS_chr3_0763_misf_G1  (endoplasmic reticulum)

6774. PAS_chr3_0763_ER no real function3
   PAS_chr3_0763_misf_G1 => PAS_chr3_0763_misf_G2  (endoplasmic reticulum)

6775. PAS_chr3_0763_ER no real function4
   PAS_chr3_0763_misf_G2 => PAS_chr3_0763_misf_G3  (endoplasmic reticulum)

6776. PAS chr3 0763 GPImisfoldII
   PAS_chr3_0763_misf_G3 => PAS_chr3_0763_misf_G4  (endoplasmic reticulum)

6777. PAS_chr3_0763_Survaliancecplx formation of misfoled protein_Yos9p_Hrd3p_Hrd1p_Usa1p_Der1p
   PAS_chr3_0763_misf_G4 => PAS_chr3_0763_misf_G5  (endoplasmic reticulum)

6778. PAS_chr3_0763_cycle_accumulation
   PAS_chr3_0763_misf => PAS_chr3_0763_misf2  (endoplasmic reticulum)

6779. PAS chr3 0763 cycle accumulation sec acc kar2p complex
   70 ATP + 70 H2O + PAS_chr3_0763_misf2 => 70 ADP + 70 Phosphate + 70 H+ + PAS_chr3_0763_misfolding_acc  (endoplasmic reticulum)

6780. PAS chr3 0763 ERAD sec Dsk2p Rad23p Uba1p complex
   PAS_chr3_0763_misf_G6 => PAS_chr3_0763_misfolding  (cytoplasm)

6781. PAS_chr3_0763_degradation_misfolding_c
   PAS_chr3_0763_misfolding => PAS_chr3_0763_subunit  (cytoplasm)

6782. r_PAS_chr3_0763_subunit_degradation
   335 H2O + 335 ATP + PAS_chr3_0763_subunit => 335 H+ + 335 Phosphate + 7 L-Glutamine + 5 L-Glutamate + 335 ADP + 9 L-Methionine + 13 L-Serine + 40 L-Alanine + 4 L-Aspartate + 28 Glycine + 11 L-Asparagine + 10 L-Arginine + 8 L-Tryptophan + 20 L-Phenylalanine + 3 L-Lysine + 10 L-Tyrosine + 14 L-Threonine + 2 L-Cysteine + 23 L-Leucine + 4 L-Histidine + 14 L-Valine + 14 L-Proline + 20 L-Isoleucine  (cytoplasm)

6783. PAS_chr3_0763_COPII_TransM_ERGL1B_sec_Sec12p_Sar1p_Sec23p_Sec24p_Bet1p_Bos1p_complex Pre budding complex forming for soluble proteins
   H2O + GTP + PAS_chr3_0763 => Phosphate + H+ + GDP + PAS_chr3_0763_COP_coated  (endoplasmic reticulum)

6784. PAS_chr3_0763_COPII_TransM_ERGL1B_sec_Sec12p_Sar1p_Shl23p_Lst1p_Bet1p_Bos1p_complex Pre budding complex forming for soluble proteins
   H2O + GTP + PAS_chr3_0763 => Phosphate + H+ + GDP + PAS_chr3_0763_COP_coated  (endoplasmic reticulum)

6785. PAS_chr3_0763 Mature
   PAS_chr3_0763 => PAS_chr3_0763_mature  (Golgi)

6786. PAS_chr3_0765 folding into n
   PAS_chr3_0765_peptide => PAS_chr3_0765_folding  (nucleus)

6787. PAS_chr3_0765 Misfolding
   PAS_chr3_0765_folding => PAS_chr3_0765_misfolding  (nucleus)

6788. PAS_chr3_0765 Misfolding
   PAS_chr3_0765_misfolding => PAS_chr3_0765_subunit  (nucleus)

6789. PAS_chr3_0769_degradation_misfolding_c
   PAS_chr3_0769_misfolding => PAS_chr3_0769_subunit  (cytoplasm)

6790. r_PAS_chr3_0769_subunit_degradation
   396 H2O + 396 ATP + PAS_chr3_0769_subunit => 396 H+ + 396 Phosphate + 13 L-Glutamine + 12 L-Glutamate + 396 ADP + 14 L-Methionine + 33 L-Serine + 18 L-Alanine + 5 L-Aspartate + 18 Glycine + 16 L-Asparagine + 11 L-Arginine + 5 L-Tryptophan + 18 L-Phenylalanine + 22 L-Lysine + 7 L-Tyrosine + 33 L-Threonine + 3 L-Cysteine + 19 L-Leucine + 2 L-Histidine + 24 L-Valine + 11 L-Proline + 22 L-Isoleucine  (cytoplasm)

6791. PAS chr3 0769 OG M1 M8 GLNG Golgi N linked glycosylation I sec Och1p complex
   GDP-D-mannose + PAS_chr3_0769_OG_M1_M8 => GDP + PAS_chr3_0769_OG_M1_M8_GNG_G1  (Golgi)

6792. PAS chr3 0769 OG M1 M8 GLNG Golgi N linked glycosylation II sec MPOLI complex
   1.8 GDP-D-mannose + PAS_chr3_0769_OG_M1_M8_GNG_G1 => 1.8 GDP + PAS_chr3_0769_OG_M1_M8_GNG_G2  (Golgi)

6793. PAS chr3 0769 OG M1 M8 GLNG Golgi N linked glycosylation III sec MPoLII complex
   6 GDP-D-mannose + PAS_chr3_0769_OG_M1_M8_GNG_G2 => 6 GDP + PAS_chr3_0769_OG_M1_M8_GNG_G3  (Golgi)

6794. PAS chr3 0769 OG M1 M8 GLNG Golgi N linked glycosylation II sec Mnn2pA complex
   0.2 GDP-D-mannose + PAS_chr3_0769_OG_M1_M8_GNG_G3 => 0.2 GDP + PAS_chr3_0769_OG_M1_M8_GNG_G4  (Golgi)

6795. PAS chr3 0769 OG M1 M8 GNG G4 GLOG Golgi O linked manosylation I sec KTR complex
   6 GDP-D-mannose + PAS_chr3_0769_OG_M1_M8_GNG_G4 => 6 GDP + PAS_chr3_0769_OG_M1_M8_GNG_G4_GOG_G1  (Golgi)

6796. PAS_chr3_0769_OG_M1_M8_GNG_G4_GOG_G1 Mature
   PAS_chr3_0769_OG_M1_M8_GNG_G4_GOG_G1 => PAS_chr3_0769_OG_M1_M8_GNG_G4_GOG_G1_mature  (Golgi)

6797. PAS chr3 0769 OG M1 M8 GLNG Golgi N linked glycosylation II sec Mnn2pB complex
   0.2 GDP-D-mannose + PAS_chr3_0769_OG_M1_M8_GNG_G3 => 0.2 GDP + PAS_chr3_0769_OG_M1_M8_GNG_G4  (Golgi)

6798. PAS chr3 0769 OG M1 M8 GLNG Golgi N linked glycosylation II sec Mnn2pC complex
   0.2 GDP-D-mannose + PAS_chr3_0769_OG_M1_M8_GNG_G3 => 0.2 GDP + PAS_chr3_0769_OG_M1_M8_GNG_G4  (Golgi)

6799. PAS_chr3_0799 folding into m
   PAS_chr3_0799_peptide => PAS_chr3_0799_folding  (mitochondrion)

6800. PAS_chr3_0799 Misfolding
   PAS_chr3_0799_folding => PAS_chr3_0799_misfolding  (mitochondrion)

6801. PAS_chr3_0799 Misfolding
   PAS_chr3_0799_misfolding => PAS_chr3_0799_subunit  (mitochondrion)

6802. PAS_chr3_0808 folding into m
   PAS_chr3_0808_peptide => PAS_chr3_0808_folding  (mitochondrion)

6803. PAS_chr3_0808 Misfolding
   PAS_chr3_0808_folding => PAS_chr3_0808_misfolding  (mitochondrion)

6804. PAS_chr3_0808 Misfolding
   PAS_chr3_0808_misfolding => PAS_chr3_0808_subunit  (mitochondrion)

6805. PAS_chr3_0819 folding into m
   PAS_chr3_0819_peptide => PAS_chr3_0819_folding  (mitochondrion)

6806. PAS_chr3_0819 Misfolding
   PAS_chr3_0819_folding => PAS_chr3_0819_misfolding  (mitochondrion)

6807. PAS_chr3_0819 Misfolding
   PAS_chr3_0819_misfolding => PAS_chr3_0819_subunit  (mitochondrion)

6808. PAS chr3 0821 ERAD misfold sec Kar2p complex
   7 ATP + 7 H2O + PAS_chr3_0821 => 7 ADP + 7 Phosphate + 7 H+ + PAS_chr3_0821_misf  (endoplasmic reticulum)

6809. PAS_chr3_0821_ERAD2B
   PAS_chr3_0821_misf => PAS_chr3_0821_misf_G1  (endoplasmic reticulum)

6810. PAS_chr3_0821_ER no real function3
   PAS_chr3_0821_misf_G1 => PAS_chr3_0821_misf_G2  (endoplasmic reticulum)

6811. PAS_chr3_0821_ER no real function4
   PAS_chr3_0821_misf_G2 => PAS_chr3_0821_misf_G3  (endoplasmic reticulum)

6812. PAS chr3 0821 GPImisfoldII
   PAS_chr3_0821_misf_G3 => PAS_chr3_0821_misf_G4  (endoplasmic reticulum)

6813. PAS chr3 0821 sec Ubc6p Ubc7p Hrd1p Hrd3p Der1p complex
   PAS_chr3_0821_misf_G4 => PAS_chr3_0821_misf_G5  (endoplasmic reticulum)

6814. PAS_chr3_0821_ERADM2_sec_Ubc6p_Ubc7p_Doa10p_complex
   PAS_chr3_0821_misf_G4 => PAS_chr3_0821_misf_G5  (endoplasmic reticulum)

6815. PAS_chr3_0821_cycle_accumulation
   PAS_chr3_0821_misf => PAS_chr3_0821_misf2  (endoplasmic reticulum)

6816. PAS chr3 0821 cycle accumulation sec acc kar2p complex
   70 ATP + 70 H2O + PAS_chr3_0821_misf2 => 70 ADP + 70 Phosphate + 70 H+ + PAS_chr3_0821_misfolding_acc  (endoplasmic reticulum)

6817. PAS chr3 0821 ERAD sec Dsk2p Rad23p Uba1p complex
   PAS_chr3_0821_misf_G6 => PAS_chr3_0821_misfolding  (cytoplasm)

6818. PAS_chr3_0821_degradation_misfolding_c
   PAS_chr3_0821_misfolding => PAS_chr3_0821_subunit  (cytoplasm)

6819. r_PAS_chr3_0821_subunit_degradation
   310 H2O + 310 ATP + PAS_chr3_0821_subunit => 310 H+ + 310 Phosphate + 6 L-Glutamine + 2 L-Glutamate + 310 ADP + 8 L-Methionine + 21 L-Serine + 9 L-Alanine + 9 L-Aspartate + 7 Glycine + 10 L-Asparagine + 8 L-Arginine + 5 L-Tryptophan + 25 L-Phenylalanine + 13 L-Lysine + 21 L-Tyrosine + 11 L-Threonine + 2 L-Cysteine + 38 L-Leucine + 4 L-Histidine + 18 L-Valine + 6 L-Proline + 17 L-Isoleucine  (cytoplasm)

6820. PAS_chr3_0821_COPII_TransM_ERGL1B_sec_Sec12p_Sar1p_Sec23p_Sec24p_Bet1p_Bos1p_complex Pre budding complex forming for soluble proteins
   H2O + GTP + PAS_chr3_0821 => Phosphate + H+ + GDP + PAS_chr3_0821_COP_coated  (endoplasmic reticulum)

6821. PAS_chr3_0821_COPII_TransM_ERGL1B_sec_Sec12p_Sar1p_Shl23p_Lst1p_Bet1p_Bos1p_complex Pre budding complex forming for soluble proteins
   H2O + GTP + PAS_chr3_0821 => Phosphate + H+ + GDP + PAS_chr3_0821_COP_coated  (endoplasmic reticulum)

6822. PAS_chr3_0821 Mature
   PAS_chr3_0821 => PAS_chr3_0821_mature  (Golgi)

6823. PAS_chr3_0822_degradation_misfolding_c
   PAS_chr3_0822_misfolding => PAS_chr3_0822_subunit  (cytoplasm)

6824. r_PAS_chr3_0822_subunit_degradation
   1110 H2O + 1110 ATP + PAS_chr3_0822_subunit => 1110 H+ + 1110 Phosphate + 22 L-Glutamine + 41 L-Glutamate + 1110 ADP + 18 L-Methionine + 75 L-Serine + 29 L-Alanine + 49 L-Aspartate + 40 Glycine + 61 L-Asparagine + 42 L-Arginine + 11 L-Tryptophan + 40 L-Phenylalanine + 73 L-Lysine + 45 L-Tyrosine + 42 L-Threonine + 6 L-Cysteine + 120 L-Leucine + 11 L-Histidine + 31 L-Valine + 27 L-Proline + 72 L-Isoleucine  (cytoplasm)

6825. PAS chr3 0822 M8 GLNG Golgi N linked glycosylation I sec Och1p complex
   3 GDP-D-mannose + PAS_chr3_0822_M8 => 3 GDP + PAS_chr3_0822_M8_GNG_G1  (Golgi)

6826. PAS chr3 0822 M8 GLNG Golgi N linked glycosylation II sec MPOLI complex
   5.4 GDP-D-mannose + PAS_chr3_0822_M8_GNG_G1 => 5.4 GDP + PAS_chr3_0822_M8_GNG_G2  (Golgi)

6827. PAS chr3 0822 M8 GLNG Golgi N linked glycosylation III sec MPoLII complex
   18 GDP-D-mannose + PAS_chr3_0822_M8_GNG_G2 => 18 GDP + PAS_chr3_0822_M8_GNG_G3  (Golgi)

6828. PAS chr3 0822 M8 GLNG Golgi N linked glycosylation II sec Mnn2pA complex
   0.6 GDP-D-mannose + PAS_chr3_0822_M8_GNG_G3 => 0.6 GDP + PAS_chr3_0822_M8_GNG_G4  (Golgi)

6829. PAS_chr3_0822_M8_GNG_G4 Mature
   PAS_chr3_0822_M8_GNG_G4 => PAS_chr3_0822_M8_GNG_G4_mature  (Golgi)

6830. PAS chr3 0822 M8 GLNG Golgi N linked glycosylation II sec Mnn2pB complex
   0.6 GDP-D-mannose + PAS_chr3_0822_M8_GNG_G3 => 0.6 GDP + PAS_chr3_0822_M8_GNG_G4  (Golgi)

6831. PAS chr3 0822 M8 GLNG Golgi N linked glycosylation II sec Mnn2pC complex
   0.6 GDP-D-mannose + PAS_chr3_0822_M8_GNG_G3 => 0.6 GDP + PAS_chr3_0822_M8_GNG_G4  (Golgi)

6832. PAS_chr3_0824 folding into m
   PAS_chr3_0824_peptide => PAS_chr3_0824_folding  (mitochondrion)

6833. PAS_chr3_0824 Misfolding
   PAS_chr3_0824_folding => PAS_chr3_0824_misfolding  (mitochondrion)

6834. PAS_chr3_0824 Misfolding
   PAS_chr3_0824_misfolding => PAS_chr3_0824_subunit  (mitochondrion)

6835. PAS_chr3_0831 folding into m
   PAS_chr3_0831_peptide => PAS_chr3_0831_folding  (mitochondrion)

6836. PAS_chr3_0831 Misfolding
   PAS_chr3_0831_folding => PAS_chr3_0831_misfolding  (mitochondrion)

6837. PAS_chr3_0831 Misfolding
   PAS_chr3_0831_misfolding => PAS_chr3_0831_subunit  (mitochondrion)

6838. PAS_chr3_0845 folding into m
   PAS_chr3_0845_peptide => PAS_chr3_0845_folding  (mitochondrion)

6839. PAS_chr3_0845 Misfolding
   PAS_chr3_0845_folding => PAS_chr3_0845_misfolding  (mitochondrion)

6840. PAS_chr3_0845 Misfolding
   PAS_chr3_0845_misfolding => PAS_chr3_0845_subunit  (mitochondrion)

6841. PAS chr3 0859 ERAD misfold sec Kar2p complex
   5 ATP + 5 H2O + PAS_chr3_0859 => 5 ADP + 5 Phosphate + 5 H+ + PAS_chr3_0859_misf  (endoplasmic reticulum)

6842. PAS_chr3_0859_ERAD2B
   PAS_chr3_0859_misf => PAS_chr3_0859_misf_G1  (endoplasmic reticulum)

6843. PAS_chr3_0859_ER no real function3
   PAS_chr3_0859_misf_G1 => PAS_chr3_0859_misf_G2  (endoplasmic reticulum)

6844. PAS_chr3_0859_ER no real function4
   PAS_chr3_0859_misf_G2 => PAS_chr3_0859_misf_G3  (endoplasmic reticulum)

6845. PAS chr3 0859 GPImisfoldII
   PAS_chr3_0859_misf_G3 => PAS_chr3_0859_misf_G4  (endoplasmic reticulum)

6846. PAS chr3 0859 sec Ubc6p Ubc7p Hrd1p Hrd3p Der1p complex
   PAS_chr3_0859_misf_G4 => PAS_chr3_0859_misf_G5  (endoplasmic reticulum)

6847. PAS_chr3_0859_ERADM2_sec_Ubc6p_Ubc7p_Doa10p_complex
   PAS_chr3_0859_misf_G4 => PAS_chr3_0859_misf_G5  (endoplasmic reticulum)

6848. PAS_chr3_0859_cycle_accumulation
   PAS_chr3_0859_misf => PAS_chr3_0859_misf2  (endoplasmic reticulum)

6849. PAS chr3 0859 cycle accumulation sec acc kar2p complex
   50 ATP + 50 H2O + PAS_chr3_0859_misf2 => 50 ADP + 50 Phosphate + 50 H+ + PAS_chr3_0859_misfolding_acc  (endoplasmic reticulum)

6850. PAS chr3 0859 ERAD sec Dsk2p Rad23p Uba1p complex
   PAS_chr3_0859_misf_G6 => PAS_chr3_0859_misfolding  (cytoplasm)

6851. PAS_chr3_0859_degradation_misfolding_c
   PAS_chr3_0859_misfolding => PAS_chr3_0859_subunit  (cytoplasm)

6852. r_PAS_chr3_0859_subunit_degradation
   248 H2O + 248 ATP + PAS_chr3_0859_subunit => 248 H+ + 248 Phosphate + 4 L-Glutamine + 8 L-Glutamate + 248 ADP + 5 L-Methionine + 11 L-Serine + 16 L-Alanine + 7 L-Aspartate + 13 Glycine + 8 L-Asparagine + 6 L-Arginine + 2 L-Tryptophan + 17 L-Phenylalanine + 15 L-Lysine + 13 L-Tyrosine + 11 L-Threonine + 2 L-Cysteine + 27 L-Leucine + L-Histidine + 8 L-Valine + 7 L-Proline + 11 L-Isoleucine  (cytoplasm)